A KEGG organism pathway
Organism: Dermacoccus sp. PAMC28757 (Prokaryotes > Bacteria > Actinomycetota > Dermacoccus) (part 1 of 2)
The steps and any description are KEGG's general ones. This genome's genes are matched to them by orthology.

Reaction sequence 1
Step 1: beta-D-Glucose 6-phosphate <=> D-Glucono-1,5-lactone 6-phosphate. beta-D-Glucose 6-phosphate + NADP+ <=> D-Glucono-1,5-lactone 6-phosphate + NADPH + H+ (R02736, EC 1.1.1.363, 1.1.1.49). Catalysed by glucose-6-phosphate 1-dehydrogenase: zwf (H7F30_00055), H7F30_10420. Alternatively: beta-D-Glucose 6-phosphate + NAD+ <=> D-Glucono-1,5-lactone 6-phosphate + NADH + H+ (R10907, EC 1.1.1.363). Catalysed by glucose-6-phosphate 1-dehydrogenase: zwf, H7F30_10420.
Step 2: D-Glucono-1,5-lactone 6-phosphate <=> 6-Phospho-D-gluconate. D-Glucono-1,5-lactone 6-phosphate + H2O <=> 6-Phospho-D-gluconate (R02035, EC 3.1.1.31). Catalysed by 6-phosphogluconolactonase: pgl (H7F30_10410).
Step 3: 6-Phospho-D-gluconate <=> D-Ribulose 5-phosphate. 6-Phospho-D-gluconate + NADP+ <=> D-Ribulose 5-phosphate + CO2 + NADPH + H+ (R01528, EC 1.1.1.44). Catalysed by 6-phosphogluconate dehydrogenase: gnd (H7F30_03080). Alternatively: 6-Phospho-D-gluconate + NAD+ <=> D-Ribulose 5-phosphate + CO2 + NADH + H+ (R10221, EC 1.1.1.343). Catalysed by 6-phosphogluconate dehydrogenase: gnd.
Step 4: D-Ribulose 5-phosphate <=> D-Xylulose 5-phosphate (R01529, EC 5.1.3.1). Catalysed by ribulose-phosphate 3-epimerase: rpe (H7F30_09935).
Step 5: From the product of step 3: D-Ribulose 5-phosphate <=> D-Ribose 5-phosphate. D-Ribose 5-phosphate <=> D-Ribulose 5-phosphate (R01056, EC 5.3.1.6). Catalysed by ribose 5-phosphate isomerase B: H7F30_12885.
Step 6: D-Ribose 5-phosphate + D-Xylulose 5-phosphate <=> Sedoheptulose 7-phosphate + D-Glyceraldehyde 3-phosphate. Sedoheptulose 7-phosphate + D-Glyceraldehyde 3-phosphate <=> D-Ribose 5-phosphate + D-Xylulose 5-phosphate (R01641, EC 2.2.1.1). Catalysed by transketolase: H7F30_10435.
Step 7: Sedoheptulose 7-phosphate + D-Glyceraldehyde 3-phosphate <=> D-Erythrose 4-phosphate + D-Fructose 6-phosphate (R08575, EC 2.2.1.2). Catalysed by transaldolase: tal (H7F30_10430).
Step 8: D-Erythrose 4-phosphate + D-Xylulose 5-phosphate <=> D-Fructose 6-phosphate + D-Glyceraldehyde 3-phosphate. D-Fructose 6-phosphate + D-Glyceraldehyde 3-phosphate <=> D-Erythrose 4-phosphate + D-Xylulose 5-phosphate (R01067, EC 2.2.1.1). Catalysed by transketolase: H7F30_10435.
Step 9: D-Fructose 6-phosphate <=> alpha-D-Glucose 6-phosphate. alpha-D-Glucose 6-phosphate <=> D-Fructose 6-phosphate (R13199, EC 5.3.1.9). Catalysed by glucose-6-phosphate isomerase: H7F30_10425.
Step 10: alpha-D-Glucose 6-phosphate <=> beta-D-Glucose 6-phosphate (R02739, EC 5.1.3.15, 5.3.1.9). Catalysed by glucose-6-phosphate 1-epimerase: H7F30_08735; glucose-6-phosphate isomerase: H7F30_10425.

Reaction sequence 2
Step 1: Sulfate <=> Adenylyl sulfate. ATP + Sulfate <=> Diphosphate + Adenylyl sulfate (R00529, EC 2.7.7.4). Catalysed by sulfate adenylyltransferase subunit 1: H7F30_08880; sulfate adenylyltransferase subunit 2: H7F30_08875.
Step 2: Adenylyl sulfate <=> 3'-Phosphoadenylyl sulfate. ATP + Adenylyl sulfate <=> ADP + 3'-Phosphoadenylyl sulfate (R00509, EC 2.7.1.25). Catalysed by adenylylsulfate kinase: cysC (H7F30_08870).
Step 3: 3'-Phosphoadenylyl sulfate <=> Sulfite. Thioredoxin + 3'-Phosphoadenylyl sulfate <=> Thioredoxin disulfide + Sulfite + Adenosine 3',5'-bisphosphate (R02021, EC 1.8.4.8). Catalysed by phosphoadenosine phosphosulfate reductase: H7F30_08865.
Step 4: Sulfite <=> Hydrogen sulfide. Hydrogen sulfide + 6 Oxidized ferredoxin + 3 H2O <=> Sulfite + 6 Reduced ferredoxin + 6 H+ (R00859, EC 1.8.7.1). Catalysed by sulfite reductase (ferredoxin): H7F30_08860.

Reaction sequence 3
Step 1: Acetyl-CoA <=> Acetyl phosphate. Acetyl-CoA + Orthophosphate <=> CoA + Acetyl phosphate (R00230, EC 2.3.1.8). Catalysed by phosphate acetyltransferase: pta (H7F30_01335).
Step 2: Acetyl phosphate <=> Acetate. ATP + Acetate <=> ADP + Acetyl phosphate (R00315, EC 2.7.2.1). Catalysed by acetate kinase: H7F30_01330.

Reaction sequence 4
Step 1: Phosphoenolpyruvate + CO2 <=> Oxaloacetate. Orthophosphate + Oxaloacetate <=> H2O + Phosphoenolpyruvate + CO2 (R00345, EC 4.1.1.31). Catalysed by phosphoenolpyruvate carboxylase: ppc (H7F30_00520).
Step 2: Oxaloacetate <=> (S)-Malate. (S)-Malate + NAD+ <=> Oxaloacetate + NADH + H+ (R00342, EC 1.1.1.37). Catalysed by malate dehydrogenase: H7F30_14185.

Reaction sequence 5 (genes listed for only part of it)
Step 1: CO2 + D-Ribulose 1,5-bisphosphate <=> 3-Phospho-D-glycerate. Reaction R00024. No gene is listed for this step.
Step 2: 3-Phospho-D-glycerate <=> 3-Phospho-D-glyceroyl phosphate. ATP + 3-Phospho-D-glycerate <=> ADP + 3-Phospho-D-glyceroyl phosphate (R01512, EC 2.7.2.3). Catalysed by phosphoglycerate kinase: H7F30_10395.
Step 3: 3-Phospho-D-glyceroyl phosphate <=> D-Glyceraldehyde 3-phosphate. D-Glyceraldehyde 3-phosphate + Orthophosphate + NAD+ <=> 3-Phospho-D-glyceroyl phosphate + NADH + H+ (R01061, EC 1.2.1.12). Catalysed by glyceraldehyde 3-phosphate dehydrogenase (phosphorylating): gap (H7F30_10390).
Step 4: D-Glyceraldehyde 3-phosphate <=> Glycerone phosphate (R01015, EC 5.3.1.1). Catalysed by triosephosphate isomerase (TIM): H7F30_10400.
Step 5: D-Glyceraldehyde 3-phosphate + Glycerone phosphate <=> D-Fructose 1,6-bisphosphate. D-Fructose 1,6-bisphosphate <=> Glycerone phosphate + D-Glyceraldehyde 3-phosphate (R01068, EC 4.1.2.13). Catalysed by fructose-bisphosphate aldolase, class II: fbaA (H7F30_05705).
Step 6: D-Fructose 1,6-bisphosphate <=> D-Fructose 6-phosphate. D-Fructose 1,6-bisphosphate + H2O <=> D-Fructose 6-phosphate + Orthophosphate (R00762, EC 3.1.3.11). Catalysed by fructose-1,6-bisphosphatase II: glpX (H7F30_14130).
Step 7: D-Fructose 6-phosphate + D-Glyceraldehyde 3-phosphate <=> D-Erythrose 4-phosphate + D-Xylulose 5-phosphate. Reaction R01067 (H7F30_10435), as in step 8 of reaction sequence 1.
Step 8: D-Erythrose 4-phosphate + Glycerone phosphate <=> Sedoheptulose 1,7-bisphosphate. Sedoheptulose 1,7-bisphosphate <=> Glycerone phosphate + D-Erythrose 4-phosphate (R01829, EC 4.1.2.13). Catalysed by fructose-bisphosphate aldolase, class II: fbaA.
Step 9: From the product of step 7: D-Erythrose 4-phosphate + D-Fructose 6-phosphate <=> Sedoheptulose 7-phosphate + D-Glyceraldehyde 3-phosphate. Reaction R08575 (tal), as in step 7 of reaction sequence 1.
Step 10: From the product of step 8: Sedoheptulose 1,7-bisphosphate <=> Sedoheptulose 7-phosphate. Reaction R01845. No gene is listed for this step.
Step 11: Sedoheptulose 7-phosphate + D-Glyceraldehyde 3-phosphate <=> D-Ribose 5-phosphate + D-Xylulose 5-phosphate. Reaction R01641 (H7F30_10435), as in step 6 of reaction sequence 1.
Step 12: D-Ribose 5-phosphate <=> D-Ribulose 5-phosphate. Reaction R01056 (H7F30_12885), as in step 5 of reaction sequence 1.
Step 13: From the product of step 11: D-Xylulose 5-phosphate <=> D-Ribulose 5-phosphate. Reaction R01529 (rpe), as in step 4 of reaction sequence 1.
Step 14: D-Ribulose 5-phosphate <=> D-Ribulose 1,5-bisphosphate. Reaction R01523. No gene is listed for this step.

Reaction sequence 6 (genes listed for only part of it)
Step 1: Acetyl-CoA <=> Pyruvate. Reaction R01196 or R10866. No gene is listed for this step.
Step 2: Pyruvate <=> Phosphoenolpyruvate. Reaction R00199 or R00206. No gene is listed for this step.
Step 3: Phosphoenolpyruvate <=> Oxaloacetate. Reaction R00345 (ppc), as in step 1 of reaction sequence 4.
Alternative to steps 2-3: Pyruvate <=> Oxaloacetate. ATP + Pyruvate + HCO3- <=> ADP + Orthophosphate + Oxaloacetate (R00344, EC 6.4.1.1). Catalysed by pyruvate carboxylase: H7F30_08360.
Step 4: Oxaloacetate <=> (S)-Malate. Reaction R00342 (H7F30_14185), as in step 2 of reaction sequence 4.
Step 5: (S)-Malate <=> Fumarate. (S)-Malate <=> Fumarate + H2O (R01082, EC 4.2.1.2). Catalysed by fumarate hydratase, class I: H7F30_14175; fumarate hydratase, class II: fumC (H7F30_13985).
Step 6: Fumarate <=> Succinate. Quinone + Succinate <=> Hydroquinone + Fumarate (R02164, EC 1.3.5.1). Catalysed by succinate dehydrogenase flavoprotein subunit: H7F30_07520; succinate dehydrogenase iron-sulfur subunit: H7F30_07525; succinate dehydrogenase cytochrome b subunit: H7F30_07515.
Step 7: Succinate <=> Succinyl-CoA. ATP + Succinate + CoA <=> ADP + Orthophosphate + Succinyl-CoA (R00405, EC 6.2.1.5). Catalysed by succinyl-CoA synthetase alpha subunit: sucD (H7F30_07235); succinyl-CoA synthetase beta subunit: sucC (H7F30_07230).
Step 8: Succinyl-CoA <=> 2-Oxoglutarate. Reaction R01197. No gene is listed for this step.
Step 9: 2-Oxoglutarate <=> Isocitrate. Isocitrate + NADP+ <=> 2-Oxoglutarate + CO2 + NADPH + H+ (R00267, EC 1.1.1.42). Catalysed by isocitrate dehydrogenase: H7F30_07370.
Step 10: Isocitrate <=> cis-Aconitate. Isocitrate <=> cis-Aconitate + H2O (R01900, EC 4.2.1.3). Catalysed by aconitate hydratase: acnA (H7F30_11760).
Step 11: cis-Aconitate <=> Citrate. Citrate <=> cis-Aconitate + H2O (R01325, EC 4.2.1.3). Catalysed by aconitate hydratase: acnA.
Step 12: Citrate <=> (3S)-Citryl-CoA. Reaction R01322. No gene is listed for this step.
Step 13: (3S)-Citryl-CoA <=> Oxaloacetate + Acetyl-CoA. Reaction R00354. No gene is listed for this step.

Reaction sequence 7 (genes listed for only part of it)
Step 1: L-Lysine <=> 5-Aminopentanamide. L-Lysine + Oxygen <=> 5-Aminopentanamide + CO2 + H2O (R00449, EC 1.13.12.2). Catalysed by lysine 2-monooxygenase: H7F30_04980.
Step 2: 5-Aminopentanamide <=> 5-Aminopentanoate. Reaction R02273. No gene is listed for this step.
Step 3: 5-Aminopentanoate <=> 5-Oxopentanoate. 5-Aminopentanoate + 2-Oxoglutarate <=> 5-Oxopentanoate + L-Glutamate (R02274, EC 2.6.1.48). Catalysed by 4-aminobutyrate aminotransferase / (S)-3-amino-2-methylpropionate transaminase / 5-aminovalerate transaminase: gabT (H7F30_05020).
Step 4: 5-Oxopentanoate <=> Glutarate. 5-Oxopentanoate + NAD+ + H2O <=> Glutarate + NADH + H+ (R02401, EC 1.2.1.20). Catalysed by succinate-semialdehyde dehydrogenase / glutarate-semialdehyde dehydrogenase: H7F30_01550, H7F30_03880, H7F30_05010, H7F30_05015, H7F30_05995, H7F30_07120.
Step 5: Glutarate + 2-Oxoglutarate <=> (S)-2-Hydroxyglutarate + Succinate. Reaction R12216. No gene is listed for this step.
Step 6: (S)-2-Hydroxyglutarate <=> 2-Oxoglutarate. Reaction R12217. No gene is listed for this step.
Step 7: From the product of step 4: Glutarate <=> Glutaryl-CoA. Reaction R13035. No gene is listed for this step.
Step 8: Glutaryl-CoA <=> Crotonoyl-CoA. Glutaryl-CoA + Electron-transferring flavoprotein <=> Crotonoyl-CoA + Reduced electron-transferring flavoprotein + CO2 (R02488, EC 1.3.8.6). Catalysed by glutaryl-CoA dehydrogenase: H7F30_04960.
Step 9: Crotonoyl-CoA <=> (S)-3-Hydroxybutanoyl-CoA. (S)-3-Hydroxybutanoyl-CoA <=> Crotonoyl-CoA + H2O (R03026, EC 4.2.1.17). Catalysed by enoyl-CoA hydratase: H7F30_13230.
Step 10: (S)-3-Hydroxybutanoyl-CoA <=> Acetoacetyl-CoA. Reaction R01975. No gene is listed for this step.
Step 11: Acetoacetyl-CoA <=> Acetyl-CoA. 2 Acetyl-CoA <=> CoA + Acetoacetyl-CoA (R00238, EC 2.3.1.16, 2.3.1.9). Catalysed by acetyl-CoA C-acetyltransferase: H7F30_06895, H7F30_13310, H7F30_14520; acetyl-CoA acyltransferase: H7F30_11670.

Reaction sequence 8 (genes listed for only part of it)
Step 1: Oxaloacetate + Propanoyl-CoA <=> 2-Methylcitrate. Reaction R00931. No gene is listed for this step.
Step 2: 2-Methylcitrate <=> 2-Methyl-trans-aconitate. Reaction R11263. No gene is listed for this step.
Step 3: 2-Methyl-trans-aconitate <=> (Z)-But-2-ene-1,2,3-tricarboxylate. Reaction R11264. No gene is listed for this step.
Step 4: (Z)-But-2-ene-1,2,3-tricarboxylate <=> (2S,3R)-3-Hydroxybutane-1,2,3-tricarboxylate. (2S,3R)-3-Hydroxybutane-1,2,3-tricarboxylate <=> (Z)-But-2-ene-1,2,3-tricarboxylate + H2O (R04425, EC 4.2.1.99). Catalysed by aconitate hydratase A / 2-methylisocitrate dehydratase: acnA.
Step 5: (2S,3R)-3-Hydroxybutane-1,2,3-tricarboxylate <=> Succinate. (2S,3R)-3-Hydroxybutane-1,2,3-tricarboxylate <=> Pyruvate + Succinate (R00409, EC 4.1.3.30). Catalysed by isocitrate/methylisocitrate lyase: aceA (H7F30_08635).
Step 6: Succinate <=> Fumarate. Reaction R02164 (H7F30_07520, H7F30_07525, H7F30_07515), as in step 6 of reaction sequence 6.
Step 7: Fumarate <=> (S)-Malate. Reaction R01082 (H7F30_14175, fumC), as in step 5 of reaction sequence 6.
Step 8: (S)-Malate <=> Oxaloacetate. Reaction R00342 (H7F30_14185), as in step 2 of reaction sequence 4. Alternatively: (S)-Malate + Quinone <=> Oxaloacetate + Hydroquinone (R00361, EC 1.1.5.4). Catalysed by malate dehydrogenase (quinone): mqo (H7F30_09255).

Reaction sequence 9 (genes listed for only part of it)
Step 1: L-Aspartate <=> 4-Phospho-L-aspartate. ATP + L-Aspartate <=> ADP + 4-Phospho-L-aspartate (R00480, EC 2.7.2.4). Catalysed by aspartate kinase: H7F30_04920.
Step 2: 4-Phospho-L-aspartate <=> L-Aspartate 4-semialdehyde. L-Aspartate 4-semialdehyde + Orthophosphate + NADP+ <=> 4-Phospho-L-aspartate + NADPH + H+ (R02291, EC 1.2.1.11). Catalysed by aspartate-semialdehyde dehydrogenase: H7F30_04925, H7F30_04930.
Step 3: L-Aspartate 4-semialdehyde <=> L-2,4-Diaminobutanoate. Reaction R06977. No gene is listed for this step.
Step 4: L-2,4-Diaminobutanoate <=> N(gamma)-Acetyldiaminobutyrate. Reaction R06978. No gene is listed for this step.
Step 5: N(gamma)-Acetyldiaminobutyrate <=> Ectoine. N(gamma)-Acetyldiaminobutyrate <=> H2O + Ectoine (R06979, EC 4.2.1.108). Catalysed by L-ectoine synthase: H7F30_03650.

Reaction sequence 10
Step 1: Nitrate <=> Nitrite. Nitrite + Acceptor + H2O <=> Nitrate + Reduced acceptor (R00798, EC 1.7.99.-). Catalysed by assimilatory nitrate reductase catalytic subunit: H7F30_00150.
Step 2: Nitrite <=> Ammonia. Ammonia + 3 NAD+ + 2 H2O <=> Nitrite + 3 NADH + 3 H+ (R00787, EC 1.7.1.15). Catalysed by nitrite reductase (NADH) large subunit: nirB (H7F30_00135); nitrite reductase (NADH) small subunit: nirD (H7F30_00130).

Further reactions
Acetyl-CoA <=> Malonyl-CoA. ATP + Acetyl-CoA + HCO3- <=> ADP + Orthophosphate + Malonyl-CoA (R00742, EC 6.4.1.2). Catalysed by acetyl-CoA/propionyl-CoA/long-chain acyl-CoA carboxylase, biotin carboxylase, biotin carboxyl carrier protein: H7F30_07675; acetyl-CoA/propionyl-CoA carboxylase carboxyl transferase subunit: H7F30_09320.
3-Hydroxypropionyl-CoA <=> Propenoyl-CoA. 3-Hydroxypropionyl-CoA <=> Propenoyl-CoA + H2O (R03045, EC 4.2.1.17). Catalysed by enoyl-CoA hydratase: H7F30_13230.
Propanoyl-CoA <=> (S)-Methylmalonyl-CoA. ATP + Propanoyl-CoA + HCO3- <=> ADP + Orthophosphate + (S)-Methylmalonyl-CoA (R01859, EC 6.4.1.3). Catalysed by acetyl-CoA/propionyl-CoA/long-chain acyl-CoA carboxylase, biotin carboxylase, biotin carboxyl carrier protein: H7F30_07675; acetyl-CoA/propionyl-CoA carboxylase carboxyl transferase subunit: H7F30_09320; propionyl-CoA/long-chain acyl-CoA carboxylase carboxyl transferase subunit: H7F30_07725.
(S)-Methylmalonyl-CoA <=> (R)-Methylmalonyl-CoA. (R)-Methylmalonyl-CoA <=> (S)-Methylmalonyl-CoA (R02765, EC 5.1.99.1). Catalysed by methylmalonyl-CoA/ethylmalonyl-CoA epimerase: mce (H7F30_13315).
(R)-Methylmalonyl-CoA <=> Succinyl-CoA (R00833, EC 5.4.99.2). Catalysed by methylmalonyl-CoA mutase, N-terminal domain: H7F30_07560.
2-Hydroxymuconate semialdehyde <=> 2-Hydroxymuconate. 2-Hydroxymuconate semialdehyde + NAD+ + H2O <=> 2-Hydroxymuconate + NADH + H+ (R02762, EC 1.2.1.85). Catalysed by aminomuconate-semialdehyde/2-hydroxymuconate-6-semialdehyde dehydrogenase: H7F30_02220.
2-Hydroxy-5-methyl-cis,cis-muconic semialdehyde <=> 2-Hydroxy-5-methyl-cis,cis-muconate. 2-Hydroxy-5-methyl-cis,cis-muconic semialdehyde + NAD+ + H2O <=> 2-Hydroxy-5-methyl-cis,cis-muconate + NADH + H+ (R05353, EC 1.2.1.85). Catalysed by aminomuconate-semialdehyde/2-hydroxymuconate-6-semialdehyde dehydrogenase: H7F30_02220.
(2S)-Ethylmalonyl-CoA <=> (2R)-Ethylmalonyl-CoA (R09979, EC 5.1.99.1). Catalysed by methylmalonyl-CoA/ethylmalonyl-CoA epimerase: mce.
Oxaloacetate + Acetyl-CoA <=> Citrate. Citrate + CoA <=> Acetyl-CoA + H2O + Oxaloacetate (R00351, EC 2.3.3.1). Catalysed by citrate synthase: H7F30_13885.
Isocitrate <=> Oxalosuccinate. Isocitrate + NADP+ <=> Oxalosuccinate + NADPH + H+ (R01899, EC 1.1.1.42). Catalysed by isocitrate dehydrogenase: H7F30_07370.
Oxalosuccinate <=> 2-Oxoglutarate. Oxalosuccinate <=> 2-Oxoglutarate + CO2 (R00268, EC 1.1.1.42). Catalysed by isocitrate dehydrogenase: H7F30_07370.
2-Oxoglutarate <=> L-Glutamate. L-Glutamate + NADP+ + H2O <=> 2-Oxoglutarate + Ammonia + NADPH + H+ (R00248, EC 1.4.1.13, 1.4.1.4). Catalysed by glutamate dehydrogenase (NADP+): gdhA (H7F30_14040); glutamate synthase (NADPH) large chain: gltB (H7F30_10065); glutamate synthase (NADPH) small chain: H7F30_10070.
Glycine <=> L-Serine. 5,10-Methylenetetrahydrofolate + Glycine + H2O <=> Tetrahydrofolate + L-Serine (R00945, EC 2.1.2.1). Catalysed by glycine hydroxymethyltransferase: H7F30_13435.
D-Glycerate <=> 2-Phospho-D-glycerate. D-Glycerate + ATP <=> 2-Phospho-D-glycerate + ADP (R08572, EC 2.7.1.165). Catalysed by glycerate 2-kinase: H7F30_11855.
2-Phospho-D-glycerate <=> Phosphoenolpyruvate. 2-Phospho-D-glycerate <=> Phosphoenolpyruvate + H2O (R00658, EC 4.2.1.11). Catalysed by enolase 1/2/3: eno (H7F30_06860).
trans-Cinnamate <=> cis-3-(3-Carboxyethenyl)-3,5-cyclohexadiene-1,2-diol. trans-Cinnamate + Oxygen + NADH + H+ <=> cis-3-(3-Carboxyethenyl)-3,5-cyclohexadiene-1,2-diol + NAD+ (R06783, EC 1.14.12.19). Catalysed by 3-phenylpropionate/trans-cinnamate dioxygenase ferredoxin component: H7F30_10485.
2-(1,2-Epoxy-1,2-dihydrophenyl)acetyl-CoA <=> 2-Oxepin-2(3H)-ylideneacetyl-CoA (R09837, EC 5.3.3.18). Catalysed by 2-(1,2-epoxy-1,2-dihydrophenyl)acetyl-CoA isomerase: H7F30_13830.
3-Oxo-5,6-dehydrosuberyl-CoA <=> 5-Carboxy-2-pentenoyl-CoA. 3-Oxo-5,6-dehydrosuberyl-CoA + CoA <=> 5-Carboxy-2-pentenoyl-CoA + Acetyl-CoA (R09839, EC 2.3.1.223). Catalysed by 2-(1,2-epoxy-1,2-dihydrophenyl)acetyl-CoA isomerase: H7F30_13830.
5-Carboxy-2-pentenoyl-CoA <=> (3S)-3-Hydroxyadipyl-CoA. 5-Carboxy-2-pentenoyl-CoA + H2O <=> (3S)-3-Hydroxyadipyl-CoA (R06942, EC 4.2.1.17). Catalysed by enoyl-CoA hydratase: H7F30_13230.
(3S)-3-Hydroxyadipyl-CoA <=> 3-Oxoadipyl-CoA. (3S)-3-Hydroxyadipyl-CoA + NAD+ <=> 3-Oxoadipyl-CoA + NADH + H+ (R06941, EC 1.1.1.157). Catalysed by 3-hydroxybutyryl-CoA dehydrogenase: H7F30_13350.
3-Oxoadipyl-CoA <=> Succinyl-CoA. Succinyl-CoA + Acetyl-CoA <=> CoA + 3-Oxoadipyl-CoA (R00829, EC 2.3.1.16). Catalysed by acetyl-CoA acyltransferase: H7F30_11670.
Acetate <=> Acetyl-CoA. ATP + Acetate + CoA <=> AMP + Diphosphate + Acetyl-CoA (R00235, EC 6.2.1.1). Catalysed by acetyl-CoA synthetase: acs (H7F30_05135), H7F30_05260.
Formate + Tetrahydrofolate <=> 10-Formyltetrahydrofolate. Tetrahydrofolate + Formate + ATP <=> ADP + Orthophosphate + 10-Formyltetrahydrofolate (R00943, EC 6.3.4.3). Catalysed by formate--tetrahydrofolate ligase: H7F30_04505.
10-Formyltetrahydrofolate <=> 5,10-Methenyltetrahydrofolate. 5,10-Methenyltetrahydrofolate + H2O <=> 10-Formyltetrahydrofolate + H+ (R01655, EC 3.5.4.9). Catalysed by methylenetetrahydrofolate dehydrogenase (NADP+) / methenyltetrahydrofolate cyclohydrolase: H7F30_07285.
5,10-Methenyltetrahydrofolate <=> 5,10-Methylenetetrahydrofolate. 5,10-Methylenetetrahydrofolate + NADP+ <=> 5,10-Methenyltetrahydrofolate + NADPH (R01220, EC 1.5.1.5). Catalysed by methylenetetrahydrofolate dehydrogenase (NADP+) / methenyltetrahydrofolate cyclohydrolase: H7F30_07285.
(2S)-2-Phospholactate <=> (2S)-Lactyl-2-diphospho-5'-guanosine. (2S)-2-Phospholactate + GTP <=> (2S)-Lactyl-2-diphospho-5'-guanosine + Diphosphate (R09397, EC 2.7.7.68). Catalysed by 2-phospho-L-lactate/phosphoenolpyruvate guanylyltransferase: H7F30_08465.
(2S)-Lactyl-2-diphospho-5'-guanosine + 7,8-Didemethyl-8-hydroxy-5-deazariboflavin <=> Coenzyme F420-0. 7,8-Didemethyl-8-hydroxy-5-deazariboflavin + (2S)-Lactyl-2-diphospho-5'-guanosine <=> Coenzyme F420-0 + GMP (R09398, EC 2.7.8.28). Catalysed by LPPG:FO 2-phospho-L-lactate transferase: H7F30_07875.
(2R)-3-Sulfolactate <=> 3-Sulfopyruvate. (2R)-3-Sulfolactate + NAD+ <=> 3-Sulfopyruvate + NADH + H+ (R07136, EC 1.1.1.37). Catalysed by malate dehydrogenase: H7F30_14185.
3,4-Dihydroxyphenylacetate <=> 2-Hydroxy-5-carboxymethylmuconate semialdehyde. 3,4-Dihydroxyphenylacetate + Oxygen <=> 2-Hydroxy-5-carboxymethylmuconate semialdehyde (R03303, EC 1.13.11.15). Catalysed by 3,4-dihydroxyphenylacetate 2,3-dioxygenase: H7F30_02215.
3-Oxopropanoate <=> Acetyl-CoA. 3-Oxopropanoate + CoA + NAD+ <=> Acetyl-CoA + CO2 + NADH + H+ (R00705, EC 1.2.1.18, 1.2.1.27). Catalysed by malonate-semialdehyde dehydrogenase (acetylating) / methylmalonate-semialdehyde dehydrogenase: H7F30_02480.
3-Oxopropanoate <=> Acetyl-CoA. 3-Oxopropanoate + CoA + NADP+ <=> Acetyl-CoA + CO2 + NADPH + H+ (R00706, EC 1.2.1.18). Catalysed by malonate-semialdehyde dehydrogenase (acetylating) / methylmalonate-semialdehyde dehydrogenase: H7F30_02480.
Glycerone <=> Glycerone phosphate. ATP + Glycerone <=> ADP + Glycerone phosphate (R01011, EC 2.7.1.29). Catalysed by triose/dihydroxyacetone kinase / FAD-AMP lyase (cyclizing): dhaK (H7F30_01530).
D-Fructose 6-phosphate <=> D-Fructose 1,6-bisphosphate. ATP + D-Fructose 6-phosphate <=> ADP + D-Fructose 1,6-bisphosphate (R00756, EC 2.7.1.11). Catalysed by ATP-dependent phosphofructokinase / diphosphate-dependent phosphofructokinase: H7F30_00700.
2-Oxo-2,3-dihydrofuran-5-acetate <=> 3-Oxoadipate. 2-Oxo-2,3-dihydrofuran-5-acetate + H2O <=> 3-Oxoadipate (R02991, EC 3.1.1.24). Catalysed by 3-oxoadipate enol-lactonase: H7F30_01455.
Acetaldehyde <=> Acetate. Acetaldehyde + NADP+ + H2O <=> Acetate + NADPH + H+ (R00711, EC 1.2.1.-). Catalysed by aldehyde dehydrogenase: H7F30_02170.

Name of this pathway: Microbial metabolism in diverse environments - Dermacoccus sp. PAMC28757
KEGG pathway derm01120
Class: Pathway map
